A KEGG organism pathway
Organism: Candidate division TM6 bacterium GW2011_GWF2_28_16 (Prokaryotes > Bacteria > Bacteria incertae sedis > Bacteria candidate phyla)
Derived from the reference map by orthology, which does not show that the pathway is active here.
Only part of this genome's gene assignments is listed here.

Reaction sequence 1 (genes listed for only part of it)
Step 1: Tetrahydrofolate <=> 5,10-Methylenetetrahydrofolate. 5,10-Methylenetetrahydrofolate + Glycine + H2O <=> Tetrahydrofolate + L-Serine (R00945, EC 2.1.2.1). Catalysed by glycine hydroxymethyltransferase: glyA (US01_C0001G0786).
Step 2: 5,10-Methylenetetrahydrofolate <=> 5,10-Methenyltetrahydrofolate. 5,10-Methylenetetrahydrofolate + NADP+ <=> 5,10-Methenyltetrahydrofolate + NADPH (R01220, EC 1.5.1.5). Catalysed by methylenetetrahydrofolate dehydrogenase (NADP+) / methenyltetrahydrofolate cyclohydrolase: US01_C0001G0785.
Step 3: 5,10-Methenyltetrahydrofolate <=> 10-Formyltetrahydrofolate. 5,10-Methenyltetrahydrofolate + H2O <=> 10-Formyltetrahydrofolate + H+ (R01655, EC 3.5.4.9). Catalysed by methylenetetrahydrofolate dehydrogenase (NADP+) / methenyltetrahydrofolate cyclohydrolase: US01_C0001G0785.
Step 4: 10-Formyltetrahydrofolate <=> Tetrahydrofolate. Reaction R00943.

Reaction sequence 2 (genes listed for only part of it)
Step 1: L-Methionine => S-Adenosyl-L-methionine. Orthophosphate + Diphosphate + S-Adenosyl-L-methionine <=> ATP + L-Methionine + H2O (R00177, EC 2.5.1.6). Catalysed by S-adenosylmethionine synthetase: metK (US01_C0001G0253).
Step 2: S-Adenosyl-L-methionine => S-Adenosyl-L-homocysteine. Reaction R04858.
Step 3: S-Adenosyl-L-homocysteine => L-Homocysteine. S-Adenosyl-L-homocysteine + H2O <=> Adenosine + L-Homocysteine (R00192, EC 3.13.2.1). Catalysed by adenosylhomocysteinase: sam1 (US01_C0001G0520).
Step 4: L-Serine + L-Homocysteine => L-Cystathionine. Reaction R01290.

Further reactions
  5,10-Methylenetetrahydrofolate <=> Dihydrofolate. dUMP + 5,10-Methylenetetrahydrofolate <=> Dihydrofolate + dTMP (R02101, EC 2.1.1.45). Catalysed by thymidylate synthase: thyA (US01_C0001G0834).

This pathway is One carbon pool by folate - Candidate division TM6 bacterium GW2011_GWF2_28_16.
KEGG pathway tmg00670
Class: Metabolism > Metabolism of cofactors and vitamins
